AMINOSUGAR METABOLISM in an organism or community that the file does not name
Subsystem of reduced_model_S23 (LewisLabUCSD/iCHO3K), a genome-scale metabolic model of an organism or community that the file does not name. It holds 24 reactions and 25 genes.

1. Transport reaction (r1375)
   chitobiose [extracellular space] => chitobiose [lysosome]

2. beta-N-acetylhexosaminidase (r0013), EC 3.2.1.52
   chitobiose + h2o => 2 n-acetyl-d-glucosamine  (lysosome)
   Genes: (Hexa and LOC100756663) or (Hexa and LOC100766960) or (Hexa and LOC100756951)

3. N-acetylgalactosamine kinase (ACGALK), EC 2.7.1.157, 2.7.1.162
   atp c10h12n5o13p3 + n-acetyl-d-galactosamine => proton + adp c10h12n5o10p2 + n-acetyl-d-galactosamine 1-phosphate  (cytosol)
   Genes: Galk2

4. UDP-N-acetylgalactosamine diphosphorylase (UAGALDP), EC 2.7.7.83
   proton + Uridine 5'-triphosphate + n-acetyl-d-galactosamine 1-phosphate => diphosphate + udp-n-acetyl-d-galactosamine  (cytosol)
   Genes: Uap1 or Uap1l1

5. UDP-N-acetylglucosamine 4-epimerase (UAG4E), EC 5.1.3.2, 5.1.3.7
   udp-n-acetyl-d-glucosamine <=> udp-n-acetyl-d-galactosamine  (cytosol)
   Genes: Gale or LOC100759306

6. N-acetylgalactosamine kinase (ITP) (ACGALK2)
   itp c10h11n4o14p3 + n-acetyl-d-galactosamine => proton + idp c10h11n4o11p2 + n-acetyl-d-galactosamine 1-phosphate  (cytosol)
   Genes: Galk2

7. N-acetylglucosamine kinase (ACGAMK), EC 2.7.1.59
   atp c10h12n5o13p3 + n-acetyl-d-glucosamine => proton + adp c10h12n5o10p2 + n-acetyl-d-glucosamine 6-phosphate  (cytosol)
   Genes: Nagk

8. phosphoacetylglucosamine mutase (ACGAMPM), EC 5.4.2.3
   n-acetyl-d-glucosamine 6-phosphate <=> n-acetyl-d-glucosamine 1-phosphate  (cytosol)
   Genes: Pgm3

9. UDP-N-acetylglucosamine diphosphorylase (UAGDP), EC 2.7.7.23
   proton + Uridine 5'-triphosphate + n-acetyl-d-glucosamine 1-phosphate => diphosphate + udp-n-acetyl-d-glucosamine  (cytosol)
   Genes: Uap1 or Uap1l1

10. UDP-N-acetyl-D-glucosamine 2-epimerase (Hydrolysis) (UAG2EMAi)
   h2o + udp-n-acetyl-d-glucosamine => proton + udp c9h11n2o12p2 + n-acetyl-d-mannosamine  (cytosol)
   Genes: Gne

11. N-acetyl-D-mannosamine kinase (AMANK), EC 2.7.1.60
   atp c10h12n5o13p3 + n-acetyl-d-mannosamine => proton + adp c10h12n5o10p2 + n-acetyl-d-mannosamine 6-phosphate  (cytosol)
   Genes: Gne or Nagk

12. N-Acetylneuraminate 9-phosphate pyruvate-lyase (pyruvate-phosphorylating) (ACNAM9PL), EC 2.5.1.57
   h2o + phosphoenolpyruvate + n-acetyl-d-mannosamine 6-phosphate => phosphate + n-acetylneuraminate 9-phosphate  (cytosol)
   Genes: Nans

13. N-Acetylneuraminate 9-phosphate phosphohydrolase (ACNAMPH), EC 3.1.3.29
   h2o + n-acetylneuraminate 9-phosphate => phosphate + n-acetylneuraminate  (cytosol)
   Genes: Nanp

14. CMP sialic acid synthase (CMPSAS)
   ctp c9h12n3o14p3 + n-acetylneuraminate => diphosphate + cmp-n-acetylneuraminate  (cytosol)
   Genes: Cmas

15. N-Acetylneuraminate 9-phosphate pyruvate-lyase (pyruvate-phosphorylating) (ACNAM9PL2)
   h2o + phosphoenolpyruvate + d-mannose 6-phosphate => phosphate + 2-keto-3-deoxy-d-glycero-d-galactononic acid 9-phosphate  (cytosol)
   Genes: Nans

16. 2-keto-3deoxy-D-glycero-D-galactononic acid phosphohydrolase (KDNH)
   h2o + 2-keto-3-deoxy-d-glycero-d-galactononic acid 9-phosphate => phosphate + 2-keto-3-deoxy-d-glycero-d-galactononic acid  (cytosol)

17. CMP sialic acid synthase, nuclear (CMPSASn), EC 2.7.7.43
   n-acetylneuraminate + ctp c9h12n3o14p3 => diphosphate + cmp-n-acetylneuraminate  (nucleus)
   Genes: Cmas

18. hexokinase (D-glucosamine:ATP) (HEX10), EC 2.7.1.1, 2.7.1.8
   atp c10h12n5o13p3 + d-glucosamine => proton + adp c10h12n5o10p2 + d-glucosamine 6-phosphate  (cytosol)
   Genes: Gck or Hk1 or Hk2 or Hk3 or Hkdc1

19. N-acetylglucosamine-6-phosphate synthase (ACGAM6PSi)
   acetyl-coa + d-glucosamine 6-phosphate => proton + coenzyme a + n-acetyl-d-glucosamine 6-phosphate  (cytosol)
   Genes: Gnpnat1

20. glucosamine-6-phosphate deaminase (G6PDA), EC 3.5.99.6
   h2o + d-glucosamine 6-phosphate => ammonium + d-fructose 6-phosphate  (cytosol)
   Genes: Gnpda2 or Gnpda1

21. UDP-D-Glucuronate Carboxy-Lyase (UDP-D-Xylose-Forming) (HMR_4124)
   proton + udp-d-glucuronate => co2 + udp-d-xylose  (endoplasmic reticulum)
   Genes: Uxs1

22. Glycolysis / Glyconeogenesis EC:2.7.1.1 (r0363)
   itp c10h11n4o14p3 + d-glucosamine => proton + idp c10h11n4o11p2 + d-glucosamine 6-phosphate  (cytosol)
   Genes: Hk1 or Hk2 or Hk3

23. Glycolysis / Glyconeogenesis EC:2.7.1.1 (r0364)
   datp c10h12n5o12p3 + d-glucosamine => proton + dadp c10h12n5o9p2 + d-glucosamine 6-phosphate  (cytosol)
   Genes: Hk1 or Hk2 or Hk3

24. GDP-L-fucose:NADP+ 4-oxidoreductase (3,5-epimerizing) Fructose and mannose metabolism EC:1.1.1.271 (r0782)
   proton + nicotinamide adenine dinucleotide - reduced + gdp-4-dehydro-6-deoxy-d-mannose => nicotinamide adenine dinucleotide + gdp-l-fucose  (cytosol)
   Genes: Gfus